# Cardiolipin Biosynthesis CL(13:0/13:0/15:0/i-21:0) (SMP0225098)

Organism: Homo sapiens
Category: Metabolite Pathway / Metabolic

## Description
Cardiolipin (CL) is an important component of the inner mitochondrial membrane where it constitutes about 20% of the total lipid composition. It is essential for the optimal function of numerous enzymes that are involved in mitochondrial energy metabolism (Wikipedia). Cardiolipin biosynthesis occurs mainly in the mitochondria, but there also exists an alternative synthesis route for CDP-diacylglycerol that takes place in the endoplasmic reticulum. This second route may supplement this pathway. All membrane-localized enzymes are coloured dark green in the image. First, dihydroxyacetone phosphate (or glycerone phosphate) from glycolysis is used by the cytosolic enzyme glycerol-3-phosphate dehydrogenase [NAD(+)] to synthesize sn-glycerol 3-phosphate. Second, the mitochondrial outer membrane enzyme glycerol-3-phosphate acyltransferase esterifies an acyl-group to the sn-1 position of sn-glycerol 3-phosphate to form 1-acyl-sn-glycerol 3-phosphate (lysophosphatidic acid or LPA). Third, the enzyme 1-acyl-sn-glycerol-3-phosphate acyltransferase converts LPA into phosphatidic acid (PA or 1,2-diacyl-sn-glycerol 3-phosphate) by esterifying an acyl-group to the sn-2 position of the glycerol backbone. PA is then transferred to the inner mitochondrial membrane to continue cardiolipin synthesis. Fourth, magnesium-dependent phosphatidate cytidylyltransferase catalyzes the conversion of PA into CDP-diacylglycerol. Fifth, CDP-diacylglycerol--glycerol-3-phosphate 3-phosphatidyltransferase synthesizes phosphatidylglycerophosphate (PGP). Sixth, phosphatidylglycerophosphatase and protein-tyrosine phosphatase dephosphorylates PGP to form phosphatidylglycerol (PG). Last, cardiolipin synthase catalyzes the synthesis of cardiolipin by transferring a phosphatidyl group from a second CDP-diacylglycerol to PG. It requires a divalent metal cation cofactor.

## Proteins
Glycerol-3-phosphate dehydrogenase [NAD(+)], cytoplasmic (GPD1, P21695); 1-Acyl-sn-glycerol-3-phosphate acyltransferase epsilon (AGPAT5, Q9NUQ2); Phosphatidate cytidylyltransferase 2 (CDS2, O95674); CDP-diacylglycerol--glycerol-3-phosphate 3-phosphatidyltransferase, mitochondrial (PGS1, Q32NB8); Phosphatidylglycerophosphatase and protein-tyrosine phosphatase 1 (PTPMT1, Q8WUK0); Cardiolipin synthase (CRLS1, Q9UJA2); Glycerol-3-phosphate acyltransferase

## Genes in the diagram
GPAM

## Metabolites
Coenzyme A; Cytidine monophosphate; Cytidine triphosphate; Dihydroxyacetone phosphate; Glycerol 3-phosphate; Hydrogen Ion; NAD; NADH; PG(16:0/16:0); Phosphate; Pyrophosphate; Tridecanoyl-CoA; Water

## Reactions among these elements
1. Dihydroxyacetone phosphate + NADH => Glycerol 3-phosphate + NAD; catalysed by Glycerol-3-phosphate dehydrogenase [NAD(+)], cytoplasmic (GPD1)

## References
PMID 16678169, PMID 21173190, PMID 22409430, PMID 18238778, PMID 16460752, PMID 24549054, PMID 7772607, PMID 14702039, PMID 17974005